A KEGG organism pathway
Organism: Pseudomonas paraeruginosa (Prokaryotes > Bacteria > other Gammaproteobacteria > Pseudomonas)
The steps and any description are KEGG's general ones. This genome's genes are matched to them by orthology.
Only part of this genome's gene assignments is listed here. (part 2 of 2)

## Further reactions
* (S)-3-Hydroxybutanoyl-CoA <=> Acetoacetyl-CoA. (S)-3-Hydroxybutanoyl-CoA + NADP+ <=> Acetoacetyl-CoA + NADPH + H+ (R01976, EC 1.1.1.157). Catalysed by 3-hydroxybutyryl-CoA dehydrogenase: B7D75_07210, B7D75_16740.
* 4-Methylcatechol <=> 3-Methyl-cis,cis-hexadienedioate. 4-Methylcatechol + Oxygen <=> 3-Methyl-cis,cis-hexadienedioate (R05299, EC 1.13.11.1). Catalysed by catechol 1,2-dioxygenase: catA.
* 3-Methyl-cis,cis-hexadienedioate <=> 3-Methylmuconolactone (R09229, EC 5.5.1.1). Catalysed by muconate cycloisomerase: B7D75_12635.
* Adipyl-CoA <=> 5-Carboxy-2-pentenoyl-CoA. Adipyl-CoA + FAD <=> 5-Carboxy-2-pentenoyl-CoA + FADH2 (R06943, EC 1.3.99.-). Catalysed by acyl-CoA dehydrogenase: B7D75_16725.
* L-Glutamate <=> L-Glutamine. 2 L-Glutamate + NADP+ <=> L-Glutamine + 2-Oxoglutarate + NADPH + H+ (R00114, EC 1.4.1.13). Catalysed by glutamate synthase (NADPH) small chain: B7D75_26130.
* 2-Oxoglutarate <=> Succinyl-CoA. 2-Oxoglutarate + CoA + NAD+ <=> Succinyl-CoA + CO2 + NADH + H+ (R08549, EC 1.2.1.105). Catalysed by 2-oxoglutarate dehydrogenase E1 component: B7D75_16955; dihydrolipoyl dehydrogenase: lpdA; 2-oxoglutarate dehydrogenase E2 component (dihydrolipoamide succinyltransferase): B7D75_16950.
* 4-Aminobutanoate <=> Succinate semialdehyde. 4-Aminobutanoate + 2-Oxoglutarate <=> Succinate semialdehyde + L-Glutamate (R01648, EC 2.6.1.19). Catalysed by 5-aminovalerate/4-aminobutyrate aminotransferase: B7D75_01310.
* (S)-4-Amino-5-oxopentanoate <=> 5-Aminolevulinate. 5-Aminolevulinate <=> (S)-4-Amino-5-oxopentanoate (R02272, EC 5.4.3.8). Catalysed by glutamate-1-semialdehyde 2,1-aminomutase: B7D75_04265.
* Hydroxymethylbilane <=> Uroporphyrinogen III. Hydroxymethylbilane <=> Uroporphyrinogen III + H2O (R03165, EC 4.2.1.75). Catalysed by uroporphyrinogen-III synthase: B7D75_27265.
* Uroporphyrinogen III <=> Precorrin 2. 2 S-Adenosyl-L-methionine + Uroporphyrinogen III <=> 2 S-Adenosyl-L-homocysteine + Precorrin 2 (R03194, EC 2.1.1.107). Catalysed by uroporphyrin-III C-methyltransferase / precorrin-2 dehydrogenase / sirohydrochlorin ferrochelatase: cobA (B7D75_11955); uroporphyrin-III C-methyltransferase: cobA (B7D75_02560), cobA (B7D75_16155).
* Precorrin 2 <=> Sirohydrochlorin. Precorrin 2 + NAD+ <=> Sirohydrochlorin + NADH + H+ (R03947, EC 1.3.1.76). Catalysed by uroporphyrin-III C-methyltransferase / precorrin-2 dehydrogenase / sirohydrochlorin ferrochelatase: cobA.
* 3-Phospho-D-glycerate <=> 3-Phosphonooxypyruvate. 3-Phospho-D-glycerate + NAD+ <=> 3-Phosphonooxypyruvate + NADH + H+ (R01513, EC 1.1.1.95). Catalysed by D-3-phosphoglycerate dehydrogenase / 2-oxoglutarate reductase: B7D75_01560.
* D-Glyceraldehyde 3-phosphate <=> 3-Phospho-D-glycerate. D-Glyceraldehyde 3-phosphate + NADP+ + H2O <=> 3-Phospho-D-glycerate + NADPH + H+ (R01058, EC 1.2.1.9). Catalysed by glyceraldehyde-3-phosphate dehydrogenase (NADP+): B7D75_13440.
* L-Serine <=> O-Acetyl-L-serine. L-Serine + Acetyl-CoA <=> O-Acetyl-L-serine + CoA (R00586, EC 2.3.1.30). Catalysed by serine O-acetyltransferase: cysE (B7D75_05985).
* L-Serine <=> 5,10-Methylenetetrahydromethanopterin. L-Serine + 5,6,7,8-Tetrahydromethanopterin <=> 5,10-Methylenetetrahydromethanopterin + Glycine + H2O (R09099, EC 2.1.2.1). Catalysed by glycine hydroxymethyltransferase: glyA.
* 2-Phospho-D-glycerate <=> 3-Phospho-D-glycerate (R01518, EC 5.4.2.12). Catalysed by 2,3-bisphosphoglycerate-independent phosphoglycerate mutase: B7D75_26590.
* 6-Phospho-D-gluconate <=> 6-Phospho-2-dehydro-D-gluconate. 6-Phospho-D-gluconate + NAD+ <=> 6-Phospho-2-dehydro-D-gluconate + NADH + H+ (R02032, EC 1.1.1.43). Catalysed by phosphogluconate 2-dehydrogenase: B7D75_13645.
* 6-Phospho-D-gluconate <=> 6-Phospho-2-dehydro-D-gluconate. 6-Phospho-D-gluconate + NADP+ <=> 6-Phospho-2-dehydro-D-gluconate + NADPH + H+ (R02034, EC 1.1.1.43). Catalysed by phosphogluconate 2-dehydrogenase: B7D75_13645.
* alpha-D-Glucose 6-phosphate <=> beta-D-Fructose 6-phosphate (R02740, EC 5.3.1.9). Catalysed by glucose-6-phosphate isomerase: B7D75_24535.
* Toluate <=> cis-1,2-Dihydroxy-4-methylcyclohexa-3,5-diene-1-carboxylate. Toluate + Oxygen + NADPH + H+ <=> cis-1,2-Dihydroxy-4-methylcyclohexa-3,5-diene-1-carboxylate + NADP+ (R05291, EC 1.14.12.-). Catalysed by benzoate/toluate 1,2-dioxygenase subunit alpha: benA; benzoate/toluate 1,2-dioxygenase subunit beta: benB; benzoate/toluate 1,2-dioxygenase reductase component: B7D75_12595.
* cis-1,2-Dihydroxy-4-methylcyclohexa-3,5-diene-1-carboxylate <=> 4-Methylcatechol. cis-1,2-Dihydroxy-4-methylcyclohexa-3,5-diene-1-carboxylate + NADP+ <=> 4-Methylcatechol + CO2 + NADPH + H+ (R05293, EC 1.3.1.67). Catalysed by dihydroxycyclohexadiene carboxylate dehydrogenase: B7D75_12600.
* Homogentisate <=> 4-Maleylacetoacetate. Homogentisate + Oxygen <=> 4-Maleylacetoacetate (R02519, EC 1.13.11.5). Catalysed by homogentisate 1,2-dioxygenase: B7D75_14935.
* 4-Maleylacetoacetate <=> 4-Fumarylacetoacetate (R03181, EC 5.2.1.2). Catalysed by maleylacetoacetate isomerase: maiA (B7D75_12820), maiA (B7D75_14945).
* Benzene-1,2,4-triol <=> 2-Maleylacetate. Benzene-1,2,4-triol + Oxygen <=> 2-Maleylacetate (R03891, EC 1.13.11.37). Catalysed by hydroxyquinol 1,2-dioxygenase: B7D75_17805.
* Benzene-1,2,4-triol <=> 3-Hydroxy-cis,cis-muconate. Benzene-1,2,4-triol + Oxygen <=> 3-Hydroxy-cis,cis-muconate (R04061, EC 1.13.11.37). Catalysed by hydroxyquinol 1,2-dioxygenase: B7D75_17805.
* 2,5-Dihydroxybenzoate <=> Maleylpyruvate. 2,5-Dihydroxybenzoate + Oxygen <=> Maleylpyruvate (R02656, EC 1.13.11.4). Catalysed by gentisate 1,2-dioxygenase: gtdA (B7D75_12835).
* 3-Fumarylpyruvate <=> Fumarate + Pyruvate. 3-Fumarylpyruvate + H2O <=> Fumarate + Pyruvate (R01085, EC 3.7.1.20). Catalysed by fumarylpyruvate hydrolase: B7D75_12830.
* 3,4-Dihydroxybenzoate <=> 3-Carboxy-cis,cis-muconate. 3,4-Dihydroxybenzoate + Oxygen <=> 3-Carboxy-cis,cis-muconate (R01631, EC 1.13.11.3). Catalysed by protocatechuate 3,4-dioxygenase, alpha subunit: pcaG (B7D75_00825); protocatechuate 3,4-dioxygenase, beta subunit: pcaH (B7D75_00820).
* Formate <=> CO2. Formate + NAD+ <=> H+ + CO2 + NADH (R00519, EC 1.17.1.9). Catalysed by formate dehydrogenase major subunit: fdnG (B7D75_25045); formate dehydrogenase iron-sulfur subunit: fdxH (B7D75_25040).
* 4-Hydroxybenzoate <=> 3,4-Dihydroxybenzoate. 4-Hydroxybenzoate + Oxygen + NADPH + H+ <=> 3,4-Dihydroxybenzoate + NADP+ + H2O (R01298, EC 1.14.13.2). Catalysed by p-hydroxybenzoate 3-monooxygenase: pobA (B7D75_01250).
* 4-Hydroxybenzoate <=> 4-Hydroxybenzoyl-CoA. 4-Hydroxybenzoyl-CoA + H2O <=> 4-Hydroxybenzoate + CoA (R01301, EC 3.1.2.23). Catalysed by 4-hydroxybenzoyl-CoA thioesterase: ybgC (B7D75_20335).
* Benzoate <=> (1R,6S)-1,6-Dihydroxycyclohexa-2,4-diene-1-carboxylate. Benzoate + NADPH + H+ + Oxygen <=> (1R,6S)-1,6-Dihydroxycyclohexa-2,4-diene-1-carboxylate + NADP+ (R05622, EC 1.14.12.10). Catalysed by benzoate/toluate 1,2-dioxygenase subunit alpha: benA; benzoate/toluate 1,2-dioxygenase subunit beta: benB; benzoate/toluate 1,2-dioxygenase reductase component: B7D75_12595.
* Formaldehyde <=> Formate. Formaldehyde + NAD+ + H2O <=> Formate + NADH + H+ (R00604, EC 1.2.1.46). Catalysed by glutathione-independent formaldehyde dehydrogenase: fdhA (B7D75_28120).
* S-(Hydroxymethyl)glutathione <=> S-Formylglutathione. S-(Hydroxymethyl)glutathione + NAD+ <=> S-Formylglutathione + NADH + H+ (R06983, EC 1.1.1.284). Catalysed by S-(hydroxymethyl)glutathione dehydrogenase / alcohol dehydrogenase: B7D75_07005.
* S-Formylglutathione <=> Formate. S-Formylglutathione + H2O <=> Formate + Glutathione (R00527, EC 3.1.2.12). Catalysed by S-formylglutathione hydrolase: fghA (B7D75_07010).
* Formaldehyde <=> 5,10-Methylenetetrahydromethanopterin. 5,6,7,8-Tetrahydromethanopterin + Formaldehyde <=> 5,10-Methylenetetrahydromethanopterin + H2O (R08058, EC 4.2.1.147). Catalysed by 5,6,7,8-tetrahydromethanopterin hydro-lyase: fae (B7D75_22335).
* D-Gluconic acid <=> 6-Phospho-D-gluconate. ATP + D-Gluconic acid <=> ADP + 6-Phospho-D-gluconate (R01737, EC 2.7.1.12). Catalysed by gluconokinase: B7D75_13455.
* D-Gluconic acid <=> 2-Keto-D-gluconic acid. D-Gluconic acid + NADP+ <=> 2-Keto-D-gluconic acid + NADPH + H+ (R01739, EC 1.1.1.215). Catalysed by glyoxylate/hydroxypyruvate/2-ketogluconate reductase: B7D75_05260.
* 2-Keto-D-gluconic acid <=> 6-Phospho-2-dehydro-D-gluconate. ATP + 2-Keto-D-gluconic acid <=> ADP + 6-Phospho-2-dehydro-D-gluconate (R02658, EC 2.7.1.13). Catalysed by dehydrogluconokinase: B7D75_13655.
* 5-Hydroxyectoine <=> (2S,3S)-2-Acetamido-3-hydroxy-4-aminobutyrate. 5-Hydroxyectoine + H2O <=> (2S,3S)-2-Acetamido-3-hydroxy-4-aminobutyrate (R13638, EC 3.5.4.44). Catalysed by ectoine hydrolase: doeA.
* (2S,3S)-2-Acetamido-3-hydroxy-4-aminobutyrate <=> 4-Amino-L-allothreonine. (2S,3S)-2-Acetamido-3-hydroxy-4-aminobutyrate + H2O <=> 4-Amino-L-allothreonine + Acetate (R13639, EC 3.5.1.125). Catalysed by N2-acetyl-L-2,4-diaminobutanoate deacetylase: doeB.
* 2-Oxohept-3-enedioate <=> 2,4-Dihydroxyhept-2-enedioate. 2-Oxohept-3-enedioate + H2O <=> 2,4-Dihydroxyhept-2-enedioate (R04132, EC 4.2.1.-). Catalysed by 2-oxo-hept-3-ene-1,7-dioate hydratase: hpaH (B7D75_04055).
* 3-Hydroxypimeloyl-CoA <=> 3-Oxopimeloyl-CoA. 3-Hydroxypimeloyl-CoA + NAD+ <=> 3-Oxopimeloyl-CoA + NADH + H+ (R05305, EC 1.1.1.35). Catalysed by 3-hydroxyacyl-CoA dehydrogenase / enoyl-CoA hydratase / 3-hydroxybutyryl-CoA epimerase: B7D75_16360; 3-hydroxyacyl-CoA dehydrogenase / enoyl-CoA hydratase / 3-hydroxybutyryl-CoA epimerase / enoyl-CoA isomerase: fadB.
* 3-Oxopimeloyl-CoA <=> Glutaryl-CoA. 3-Oxopimeloyl-CoA + CoA <=> Glutaryl-CoA + Acetyl-CoA (R05586, EC 2.3.1.16). Catalysed by acetyl-CoA acyltransferase: B7D75_07765, fadA.
* Xanthine <=> Urate. Xanthine + NAD+ + H2O <=> Urate + NADH + H+ (R02103, EC 1.17.1.4). Catalysed by xanthine dehydrogenase small subunit: xdhA (B7D75_17335); xanthine dehydrogenase large subunit: xdhB (B7D75_17340).
* 5-Hydroxyisourate <=> 5-Hydroxy-2-oxo-4-ureido-2,5-dihydro-1H-imidazole-5-carboxylate. 5-Hydroxyisourate + H2O <=> 5-Hydroxy-2-oxo-4-ureido-2,5-dihydro-1H-imidazole-5-carboxylate (R06601, EC 3.5.2.17). Catalysed by 5-hydroxyisourate hydrolase: uraH (B7D75_17370).
* (S)-Allantoin <=> Allantoate. (S)-Allantoin + H2O <=> Allantoate (R02425, EC 3.5.2.5). Catalysed by allantoinase: puuE (B7D75_17375).
* Allantoate <=> (S)-Ureidoglycolate + Urea. Allantoate + H2O <=> (S)-Ureidoglycolate + Urea (R02422, EC 3.5.3.4). Catalysed by allantoicase: alc (B7D75_17385).
* Urea <=> HCO3- + Ammonia. Urea + 2 H2O <=> HCO3- + 2 Ammonia (R13420, EC 3.5.1.5). Catalysed by urease subunit alpha: ureC (B7D75_25330).
* Ammonia <=> L-Glutamine. ATP + L-Glutamate + Ammonia <=> ADP + Orthophosphate + L-Glutamine (R00253, EC 6.3.1.2). Catalysed by glutamine synthetase: B7D75_01450, B7D75_14770, B7D75_17060, B7D75_28705.
* Acrylic acid <=> Acrylamide. Acrylic acid + Ammonia <=> Acrylamide + H2O (R05551, EC 3.5.1.4). Catalysed by amidase: B7D75_01025, B7D75_03900, amiE (B7D75_08190), B7D75_21770, B7D75_22365.
* 3'-Phosphoadenylyl sulfate <=> Adenylyl sulfate. 3'-Phosphoadenylyl sulfate + H2O <=> Adenylyl sulfate + Orthophosphate (R00508, EC 3.1.3.7). Catalysed by 3'(2'), 5'-bisphosphate nucleotidase: cysQ (B7D75_26830).
* 3-Oxoadipate <=> 2-Maleylacetate. 3-Oxoadipate + NAD+ <=> 2-Maleylacetate + NADH + H+ (R02988, EC 1.3.1.32). Catalysed by maleylacetate reductase: B7D75_17810.
* 3-Oxoadipate <=> 2-Maleylacetate. 3-Oxoadipate + NADP+ <=> 2-Maleylacetate + NADPH + H+ (R02989, EC 1.3.1.32). Catalysed by maleylacetate reductase: B7D75_17810.
* Thiosulfate <=> Sulfite. Thiosulfate + Cyanide ion <=> Sulfite + Thiocyanate (R01931, EC 2.8.1.1). Catalysed by thiosulfate/3-mercaptopyruvate sulfurtransferase: B7D75_25775; thiosulfate sulfurtransferase: B7D75_02970.
* Carbamoyl phosphate <=> Ammonia + CO2. ATP + Ammonia + HCO3- <=> ADP + Carbamoyl phosphate + H2O (R00150, EC 2.7.2.2). Catalysed by carbamate kinase: arcC (B7D75_26820).
* D-Glucose 1-phosphate <=> UDP-glucose. UTP + D-Glucose 1-phosphate <=> Diphosphate + UDP-glucose (R00289, EC 2.7.7.9). Catalysed by UTP--glucose-1-phosphate uridylyltransferase: galU (B7D75_14860).
* UDP-glucose <=> UDP-glucuronate. UDP-glucose + H2O + 2 NAD+ <=> UDP-glucuronate + 2 NADH + 2 H+ (R00286, EC 1.1.1.22). Catalysed by UDPglucose 6-dehydrogenase: B7D75_14865.
* O-Phospho-L-serine <=> L-Serine. O-Phospho-L-serine + H2O <=> L-Serine + Orthophosphate (R00582, EC 3.1.3.3). Catalysed by phosphoserine phosphatase: serB (B7D75_25800); phosphoserine / homoserine phosphotransferase: thrH (B7D75_16270).
* (R)-Lactate <=> Pyruvate. (R)-Lactate + NAD+ <=> Pyruvate + NADH + H+ (R00704, EC 1.1.1.28). Catalysed by D-lactate dehydrogenase: B7D75_20555.
* Ethanol <=> Acetaldehyde. Ethanol + NADP+ <=> Acetaldehyde + NADPH + H+ (R00746, EC 1.1.1.2). Catalysed by alcohol dehydrogenase (NADP+): B7D75_13590.
* Ethanol <=> Acetaldehyde. Ethanol + NAD+ <=> Acetaldehyde + NADH + H+ (R00754, EC 1.1.1.1). Catalysed by S-(hydroxymethyl)glutathione dehydrogenase / alcohol dehydrogenase: B7D75_07005; alcohol dehydrogenase, propanol-preferring: B7D75_28155.
* D-Fructose 1-phosphate <=> Glycerone phosphate. D-Fructose 1-phosphate <=> Glycerone phosphate + D-Glyceraldehyde (R02568, EC 4.1.2.13). Catalysed by fructose-bisphosphate aldolase, class II: fba.
* beta-D-Glucose <=> beta-D-Glucose 6-phosphate. ATP + beta-D-Glucose <=> ADP + beta-D-Glucose 6-phosphate (R01600, EC 2.7.1.2). Catalysed by glucokinase: B7D75_09030.
* alpha-D-Glucose <=> alpha-D-Glucose 6-phosphate. ATP + alpha-D-Glucose <=> ADP + alpha-D-Glucose 6-phosphate (R01786, EC 2.7.1.2). Catalysed by glucokinase: B7D75_09030.
* Butanoyl-CoA <=> Crotonoyl-CoA. Butanoyl-CoA + NAD+ <=> Crotonoyl-CoA + NADH + H+ (R01171, EC 1.3.1.44). Catalysed by enoyl-[acyl-carrier protein] reductase / trans-2-enoyl-CoA reductase (NAD+): B7D75_10430.
* Butanoyl-CoA <=> Crotonoyl-CoA. Butanoyl-CoA + FAD <=> FADH2 + Crotonoyl-CoA (R01175, EC 1.3.8.1). Catalysed by butyryl-CoA dehydrogenase: B7D75_12405.
* Benzoyl phosphate <=> Benzoate. Benzoyl phosphate + H2O <=> Benzoate + Orthophosphate (R01421, EC 3.6.1.7). Catalysed by acylphosphatase: B7D75_20405.
* Pyridoxamine <=> Pyridoxal. Pyridoxamine + H2O + Oxygen <=> Pyridoxal + Ammonia + Hydrogen peroxide (R01710, EC 1.4.3.5). Catalysed by pyridoxamine 5'-phosphate oxidase: pdxH (B7D75_19810).
* Pyridoxine <=> Pyridoxal. Pyridoxine + Oxygen <=> Pyridoxal + Hydrogen peroxide (R01711, EC 1.4.3.5). Catalysed by pyridoxamine 5'-phosphate oxidase: pdxH.
* L-Homoserine <=> O-Phospho-L-homoserine. ATP + L-Homoserine <=> ADP + O-Phospho-L-homoserine (R01771, EC 2.7.1.39). Catalysed by phosphoserine / homoserine phosphotransferase: thrH.
* L-Homoserine <=> O-Succinyl-L-homoserine. Succinyl-CoA + L-Homoserine <=> CoA + O-Succinyl-L-homoserine (R01777, EC 2.3.1.46). Catalysed by homoserine O-acetyltransferase/O-succinyltransferase: B7D75_01955.
* (S)-Lactaldehyde <=> (S)-Lactate. (S)-Lactaldehyde + NAD+ + H2O <=> (S)-Lactate + NADH + H+ (R01446, EC 1.2.1.22). Catalysed by lactaldehyde dehydrogenase / glycolaldehyde dehydrogenase: B7D75_22295.
* 4-Hydroxyphenylacetate <=> 3,4-Dihydroxyphenylacetate. 4-Hydroxyphenylacetate + Oxygen + NADH + H+ <=> 3,4-Dihydroxyphenylacetate + NAD+ + H2O (R02698, EC 1.14.14.9). Catalysed by 4-hydroxyphenylacetate 3-monooxygenase: hpaB (B7D75_04250); flavin reductase (NADH): hpaC (B7D75_04245).
* LL-2,6-Diaminoheptanedioate <=> meso-2,6-Diaminoheptanedioate (R02735, EC 5.1.1.7). Catalysed by diaminopimelate epimerase: B7D75_27345.
* meso-2,6-Diaminoheptanedioate <=> L-Lysine. meso-2,6-Diaminoheptanedioate <=> L-Lysine + CO2 (R00451, EC 4.1.1.20). Catalysed by diaminopimelate decarboxylase: B7D75_14040, lysA (B7D75_27340).
* Vanillate <=> 3,4-Dihydroxybenzoate. Vanillate + Oxygen + NADH + H+ <=> 3,4-Dihydroxybenzoate + NAD+ + H2O + Formaldehyde (R05274, EC 1.14.13.82). Catalysed by vanillate monooxygenase: B7D75_25510; vanillate monooxygenase ferredoxin subunit: B7D75_25515.
* 2-Carboxy-2,5-dihydro-5-oxofuran-2-acetate <=> 3-Carboxy-cis,cis-muconate (R03307, EC 5.5.1.2). Catalysed by 3-carboxy-cis,cis-muconate cycloisomerase: B7D75_01175.
* 2-Carboxy-2,5-dihydro-5-oxofuran-2-acetate <=> 2-Oxo-2,3-dihydrofuran-5-acetate. 2-Carboxy-2,5-dihydro-5-oxofuran-2-acetate <=> 2-Oxo-2,3-dihydrofuran-5-acetate + CO2 (R03470, EC 4.1.1.44). Catalysed by 4-carboxymuconolactone decarboxylase: pcaC (B7D75_01185), B7D75_23090.
* Geranoyl-CoA <=> 3-(4-Methylpent-3-en-1-yl)pent-2-enedioyl-CoA. ATP + Geranoyl-CoA + HCO3- <=> ADP + Orthophosphate + 3-(4-Methylpent-3-en-1-yl)pent-2-enedioyl-CoA (R03494, EC 6.4.1.5). Catalysed by geranyl-CoA carboxylase alpha subunit: B7D75_10675; geranyl-CoA carboxylase beta subunit: B7D75_10690.
* 3-(4-Methylpent-3-en-1-yl)pent-2-enedioyl-CoA <=> 3-Hydroxy-3-(4-methylpent-3-en-1-yl)glutaryl-CoA. 3-Hydroxy-3-(4-methylpent-3-en-1-yl)glutaryl-CoA <=> 3-(4-Methylpent-3-en-1-yl)pent-2-enedioyl-CoA + H2O (R03493, EC 4.2.1.57). Catalysed by isohexenylglutaconyl-CoA hydratase: B7D75_10680.
* 7-Methyl-3-oxo-6-octenoyl-CoA <=> 5-Methylhex-4-enoyl-CoA + Acetyl-CoA. 7-Methyl-3-oxo-6-octenoyl-CoA + CoA <=> 5-Methylhex-4-enoyl-CoA + Acetyl-CoA (R08091, EC 2.3.1.16). Catalysed by acetyl-CoA acyltransferase: B7D75_07765, fadA.
* (2E)-5-Methylhexa-2,4-dienoyl-CoA <=> 3-Hydroxy-5-methylhex-4-enoyl-CoA. (2E)-5-Methylhexa-2,4-dienoyl-CoA + H2O <=> 3-Hydroxy-5-methylhex-4-enoyl-CoA (R08093, EC 4.2.1.17). Catalysed by enoyl-CoA hydratase: B7D75_16735; 3-hydroxyacyl-CoA dehydrogenase / enoyl-CoA hydratase / 3-hydroxybutyryl-CoA epimerase: B7D75_16360; 3-hydroxyacyl-CoA dehydrogenase / enoyl-CoA hydratase / 3-hydroxybutyryl-CoA epimerase / enoyl-CoA isomerase: fadB.
* 3-Hydroxy-5-methylhex-4-enoyl-CoA <=> 5-Methyl-3-oxo-4-hexenoyl-CoA. 3-Hydroxy-5-methylhex-4-enoyl-CoA + NAD+ <=> 5-Methyl-3-oxo-4-hexenoyl-CoA + NADH + H+ (R08094, EC 1.1.1.35). Catalysed by 3-hydroxyacyl-CoA dehydrogenase / enoyl-CoA hydratase / 3-hydroxybutyryl-CoA epimerase: B7D75_16360; 3-hydroxyacyl-CoA dehydrogenase / enoyl-CoA hydratase / 3-hydroxybutyryl-CoA epimerase / enoyl-CoA isomerase: fadB.
* 5-Methyl-3-oxo-4-hexenoyl-CoA <=> 3-Methylcrotonyl-CoA. 5-Methyl-3-oxo-4-hexenoyl-CoA + CoA <=> 3-Methylcrotonyl-CoA + Acetyl-CoA (R08095, EC 2.3.1.16). Catalysed by acetyl-CoA acyltransferase: B7D75_07765, fadA.
* 4-Hydroxyphenylglyoxylate <=> 4-Hydroxybenzaldehyde. 4-Hydroxyphenylglyoxylate <=> 4-Hydroxybenzaldehyde + CO2 (R02672, EC 4.1.1.7). Catalysed by benzoylformate decarboxylase: B7D75_25495.
* 2-Chloromaleylacetate <=> 2-Maleylacetate. 2-Chloromaleylacetate + NADH <=> 2-Maleylacetate + NAD+ + Cl- (R05355, EC 1.3.1.32). Catalysed by maleylacetate reductase: B7D75_17810.
* 2-Aminoethylphosphonate <=> Phosphonoacetaldehyde. 2-Aminoethylphosphonate + Pyruvate <=> Phosphonoacetaldehyde + L-Alanine (R04152, EC 2.6.1.37). Catalysed by 2-aminoethylphosphonate-pyruvate transaminase: phnW (B7D75_18625).
* 3-Chloro-cis,cis-muconate <=> Protoanemonin. 3-Chloro-cis,cis-muconate <=> Protoanemonin + Hydrochloric acid + CO2 (R05390, EC 5.5.1.1). Catalysed by muconate cycloisomerase: B7D75_12635.
* 2-Bromomaleylacetate <=> 2-Maleylacetate. 2-Bromomaleylacetate + NADH + H+ <=> 2-Maleylacetate + NAD+ + Bromide (R07781, EC 1.3.1.32). Catalysed by maleylacetate reductase: B7D75_17810.
* 2,3,4,5-Tetrahydrodipicolinate <=> N-Succinyl-2-L-amino-6-oxoheptanedioate. Succinyl-CoA + 2,3,4,5-Tetrahydrodipicolinate + H2O <=> CoA + N-Succinyl-2-L-amino-6-oxoheptanedioate (R04365, EC 2.3.1.117). Catalysed by 2,3,4,5-tetrahydropyridine-2,6-dicarboxylate N-succinyltransferase: dapD (B7D75_06820).
* N-Succinyl-LL-2,6-diaminoheptanedioate <=> N-Succinyl-2-L-amino-6-oxoheptanedioate. N-Succinyl-LL-2,6-diaminoheptanedioate + 2-Oxoglutarate <=> N-Succinyl-2-L-amino-6-oxoheptanedioate + L-Glutamate (R04475, EC 2.6.1.17). Catalysed by N-succinyldiaminopimelate aminotransferase: B7D75_06855.
* Ethanol <=> Acetaldehyde. Ethanol + 2 Ferricytochrome c <=> 2 Ferrocytochrome c + Acetaldehyde + 2 H+ (R05198, EC 1.1.2.8). Catalysed by alcohol dehydrogenase (cytochrome c): B7D75_15085.
* 2-Chloroethanol <=> Chloroacetaldehyde. 2-Chloroethanol + 2 Ferricytochrome c <=> Chloroacetaldehyde + 2 Ferrocytochrome c + 2 H+ (R05285, EC 1.1.2.8). Catalysed by alcohol dehydrogenase (cytochrome c): B7D75_15085.
* Chloroacetaldehyde <=> Chloroacetic acid. Chloroacetaldehyde + NAD+ + H2O <=> Chloroacetic acid + NADH + H+ (R05286, EC 1.2.1.3). Catalysed by aldehyde dehydrogenase (NAD+): B7D75_17815, B7D75_25485.
* 4-Methylmuconolactone <=> 3-Methyl-cis,cis-hexadienedioate (R05300, EC 5.5.1.1). Catalysed by muconate cycloisomerase: B7D75_12635.
* trans-3-Chloro-2-propene-1-ol <=> trans-3-Chloroallyl aldehyde. trans-3-Chloro-2-propene-1-ol + NAD+ <=> trans-3-Chloroallyl aldehyde + NADH + H+ (R05233, EC 1.1.1.1). Catalysed by S-(hydroxymethyl)glutathione dehydrogenase / alcohol dehydrogenase: B7D75_07005; alcohol dehydrogenase, propanol-preferring: B7D75_28155.
* trans-3-Chloroallyl aldehyde <=> trans-3-Chloroacrylic acid. trans-3-Chloroallyl aldehyde + H2O <=> trans-3-Chloroacrylic acid + 2 H+ (R05237, EC 1.2.1.3). Catalysed by aldehyde dehydrogenase (NAD+): B7D75_17815, B7D75_25485.
* cis-3-Chloro-2-propene-1-ol <=> cis-3-Chloroallyl aldehyde. cis-3-Chloro-2-propene-1-ol + NAD+ <=> cis-3-Chloroallyl aldehyde + NADH + H+ (R05234, EC 1.1.1.1). Catalysed by S-(hydroxymethyl)glutathione dehydrogenase / alcohol dehydrogenase: B7D75_07005; alcohol dehydrogenase, propanol-preferring: B7D75_28155.
* cis-3-Chloroallyl aldehyde <=> cis-3-Chloroacrylic acid. cis-3-Chloroallyl aldehyde + H2O <=> cis-3-Chloroacrylic acid + 2 H+ (R05238, EC 1.2.1.3). Catalysed by aldehyde dehydrogenase (NAD+): B7D75_17815, B7D75_25485.
* Phenylacetaldehyde <=> Phenylacetic acid. Phenylacetaldehyde + NAD+ + H2O <=> Phenylacetic acid + NADH + H+ (R02536, EC 1.2.1.39). Catalysed by phenylacetaldehyde dehydrogenase: B7D75_04340.
* Benzoylacetyl-CoA <=> Benzoyl-CoA. Benzoylacetyl-CoA + CoA <=> Benzoyl-CoA + Acetyl-CoA (R05506, EC 2.3.1.16). Catalysed by acetyl-CoA acyltransferase: B7D75_07765, fadA.
* 4-Chlorocatechol <=> 3-Chloro-cis,cis-muconate. 4-Chlorocatechol + Oxygen <=> 3-Chloro-cis,cis-muconate (R04258, EC 1.13.11.1). Catalysed by catechol 1,2-dioxygenase: catA.
* 2,5-Dichloro-4-oxohex-2-enedioate <=> 2-Chloro-3-oxoadipate. 2,5-Dichloro-4-oxohex-2-enedioate + 2 NADH + 2 H+ <=> 2-Chloro-3-oxoadipate + Hydrochloric acid + 2 NAD+ (R06848, EC 1.3.1.32). Catalysed by maleylacetate reductase: B7D75_17810.
* 1-Hydroxymethylnaphthalene <=> 1-Naphthaldehyde. 1-Hydroxymethylnaphthalene + NAD+ <=> 1-Naphthaldehyde + NADH + H+ (R06917, EC 1.1.1.1). Catalysed by S-(hydroxymethyl)glutathione dehydrogenase / alcohol dehydrogenase: B7D75_07005; alcohol dehydrogenase, propanol-preferring: B7D75_28155.
* (2-Naphthyl)methanol <=> 2-Naphthaldehyde. (2-Naphthyl)methanol + NAD+ <=> 2-Naphthaldehyde + NADH + H+ (R06927, EC 1.1.1.1). Catalysed by S-(hydroxymethyl)glutathione dehydrogenase / alcohol dehydrogenase: B7D75_07005; alcohol dehydrogenase, propanol-preferring: B7D75_28155.
* 2-Phenylacetamide <=> Phenylacetic acid. 2-Phenylacetamide + H2O <=> Phenylacetic acid + Ammonia (R02540, EC 3.5.1.4). Catalysed by amidase: B7D75_01025, B7D75_03900, amiE, B7D75_21770, B7D75_22365.
* Phenylacetonitrile <=> Phenylacetic acid. Phenylacetonitrile + 2 H2O <=> Phenylacetic acid + Ammonia (R07855, EC 3.5.5.1). Catalysed by nitrilase: B7D75_13895.
* alpha-Oxo-benzeneacetic acid <=> Benzaldehyde. alpha-Oxo-benzeneacetic acid <=> Benzaldehyde + CO2 (R01764, EC 4.1.1.7). Catalysed by benzoylformate decarboxylase: B7D75_25495.
* Thiobenzamide <=> Thiobenzamide S-oxide. Thiobenzamide + Oxygen + NADPH + H+ <=> Thiobenzamide S-oxide + NADP+ + H2O (R07836, EC 1.14.13.-). Catalysed by monooxygenase: B7D75_19060.
* Thiobenzamide S-oxide <=> Thiobenzamide S,S-dioxide. Thiobenzamide S-oxide + NADPH + H+ + Oxygen <=> Thiobenzamide S,S-dioxide + NADP+ + H2O (R07837, EC 1.14.13.-). Catalysed by monooxygenase: B7D75_19060.
* Benzonitrile <=> Benzoate. Benzonitrile + 2 H2O <=> Benzoate + Ammonia (R05591, EC 3.5.5.1). Catalysed by nitrilase: B7D75_13895.
* Benzamide <=> Benzoate. Benzamide + H2O <=> Benzoate + Ammonia (R05590, EC 3.5.1.4). Catalysed by amidase: B7D75_01025, B7D75_03900, amiE, B7D75_21770, B7D75_22365.
* Citronellate <=> Citronellyl-CoA. Citronellate + CoA + ATP <=> Citronellyl-CoA + AMP + Diphosphate (R08088, EC 6.2.1.-). Catalysed by citronellyl-CoA synthetase: B7D75_10665.
* Citronellyl-CoA <=> Geranoyl-CoA. Citronellyl-CoA + Acceptor <=> Geranoyl-CoA + Reduced acceptor (R08089, EC 1.3.99.-). Catalysed by citronellyl-CoA dehydrogenase: B7D75_10685.
* 2-Fluorobenzoate <=> 2-Fluorocyclohexadiene-cis,cis-1,2-diol-1-carboxylate. 2-Fluorobenzoate + NADH + H+ + Oxygen <=> 2-Fluorocyclohexadiene-cis,cis-1,2-diol-1-carboxylate + NAD+ (R08100, EC 1.14.12.10). Catalysed by benzoate/toluate 1,2-dioxygenase subunit alpha: benA; benzoate/toluate 1,2-dioxygenase subunit beta: benB; benzoate/toluate 1,2-dioxygenase reductase component: B7D75_12595.
* 2-Fluorobenzoate <=> 6-Fluorocyclohexadiene-cis,cis-1,2-diol-1-carboxylate. 2-Fluorobenzoate + NADH + H+ + Oxygen <=> 6-Fluorocyclohexadiene-cis,cis-1,2-diol-1-carboxylate + NAD+ (R08101, EC 1.14.12.10). Catalysed by benzoate/toluate 1,2-dioxygenase subunit alpha: benA; benzoate/toluate 1,2-dioxygenase subunit beta: benB; benzoate/toluate 1,2-dioxygenase reductase component: B7D75_12595.
* 3-Fluorocatechol <=> 2-Fluoro-cis,cis-muconate. 3-Fluorocatechol + Oxygen <=> 2-Fluoro-cis,cis-muconate (R08114, EC 1.13.11.1). Catalysed by catechol 1,2-dioxygenase: catA.
* 4-Fluorocatechol <=> 3-Fluoro-cis,cis-muconate. 4-Fluorocatechol + Oxygen <=> 3-Fluoro-cis,cis-muconate (R08115, EC 1.13.11.1). Catalysed by catechol 1,2-dioxygenase: catA.
* 3-Fluoro-cis,cis-muconate <=> 4-Fluoromuconolactone (R08116, EC 5.5.1.1). Catalysed by muconate cycloisomerase: B7D75_12635.
* 3-Fluorobenzoate <=> 3-Fluorocyclohexadiene-cis,cis-1,2-diol-1-carboxylate. 3-Fluorobenzoate + NADH + Oxygen + H+ <=> 3-Fluorocyclohexadiene-cis,cis-1,2-diol-1-carboxylate + NAD+ (R08108, EC 1.14.12.10). Catalysed by benzoate/toluate 1,2-dioxygenase subunit alpha: benA; benzoate/toluate 1,2-dioxygenase subunit beta: benB; benzoate/toluate 1,2-dioxygenase reductase component: B7D75_12595.
* 3-Fluorocyclohexadiene-cis,cis-1,2-diol-1-carboxylate <=> 3-Fluorocatechol. 3-Fluorocyclohexadiene-cis,cis-1,2-diol-1-carboxylate + NAD+ <=> 3-Fluorocatechol + NADH + CO2 + H+ (R08111, EC 1.3.1.25). Catalysed by dihydroxycyclohexadiene carboxylate dehydrogenase: B7D75_12600.
* 3-Fluorobenzoate <=> 5-Fluorocyclohexadiene-cis,cis-1,2-diol-1-carboxylate. 3-Fluorobenzoate + NADH + H+ + Oxygen <=> 5-Fluorocyclohexadiene-cis,cis-1,2-diol-1-carboxylate + NAD+ (R08109, EC 1.14.12.10). Catalysed by benzoate/toluate 1,2-dioxygenase subunit alpha: benA; benzoate/toluate 1,2-dioxygenase subunit beta: benB; benzoate/toluate 1,2-dioxygenase reductase component: B7D75_12595.
* 5-Fluorocyclohexadiene-cis,cis-1,2-diol-1-carboxylate <=> 4-Fluorocatechol. 5-Fluorocyclohexadiene-cis,cis-1,2-diol-1-carboxylate + NAD+ <=> 4-Fluorocatechol + NADH + CO2 + H+ (R08112, EC 1.3.1.25). Catalysed by dihydroxycyclohexadiene carboxylate dehydrogenase: B7D75_12600.
* 4-Fluorobenzoate <=> 4-Fluorocyclohexadiene-cis,cis-1,2-diol-1-carboxylate. 4-Fluorobenzoate + NADH + H+ + Oxygen <=> 4-Fluorocyclohexadiene-cis,cis-1,2-diol-1-carboxylate + NAD+ (R08110, EC 1.14.12.10). Catalysed by benzoate/toluate 1,2-dioxygenase subunit alpha: benA; benzoate/toluate 1,2-dioxygenase subunit beta: benB; benzoate/toluate 1,2-dioxygenase reductase component: B7D75_12595.
* 4-Fluorocyclohexadiene-cis,cis-1,2-diol-1-carboxylate <=> 4-Fluorocatechol. 4-Fluorocyclohexadiene-cis,cis-1,2-diol-1-carboxylate + NAD+ <=> 4-Fluorocatechol + NADH + CO2 + H+ (R08113, EC 1.3.1.25). Catalysed by dihydroxycyclohexadiene carboxylate dehydrogenase: B7D75_12600.
* Tetrachlorocatechol <=> Tetrachloro-cis,cis-muconate. Tetrachlorocatechol + Oxygen <=> Tetrachloro-cis,cis-muconate (R09134, EC 1.13.11.1). Catalysed by catechol 1,2-dioxygenase: catA.
* 2,3,5-Trichloromaleylacetate <=> 2,4-Dichloro-3-oxoadipate. 2,3,5-Trichloromaleylacetate + 2 NADH + 2 H+ <=> 2,4-Dichloro-3-oxoadipate + 2 NAD+ + Hydrochloric acid (R09137, EC 1.3.1.32). Catalysed by maleylacetate reductase: B7D75_17810.
* 2,3,5-Trichloromaleylacetate <=> 2,4-Dichloro-3-oxoadipate. 2,3,5-Trichloromaleylacetate + 2 NADPH + 2 H+ <=> 2,4-Dichloro-3-oxoadipate + 2 NADP+ + Hydrochloric acid (R09138, EC 1.3.1.32). Catalysed by maleylacetate reductase: B7D75_17810.
* 2-Chloro-5-methylmaleylacetate <=> 5-Methylmaleylacetate. 2-Chloro-5-methylmaleylacetate + NADH + H+ <=> 5-Methylmaleylacetate + NAD+ + Hydrochloric acid (R09223, EC 1.3.1.32). Catalysed by maleylacetate reductase: B7D75_17810.
* 5-Methylmaleylacetate <=> 2-Methyl-3-oxoadipate. 5-Methylmaleylacetate + NADH + H+ <=> 2-Methyl-3-oxoadipate + NAD+ (R09224, EC 1.3.1.32). Catalysed by maleylacetate reductase: B7D75_17810.
* Ethanol <=> Acetaldehyde. Ethanol + Ubiquinone <=> Acetaldehyde + Ubiquinol (R09479, EC 1.1.5.5). Catalysed by alcohol dehydrogenase (quinone), cytochrome c subunit: B7D75_13630.
* 3,24-Dioxocholest-4-en-26-oyl-CoA <=> 3-Oxochol-4-en-24-oyl-CoA. 3,24-Dioxocholest-4-en-26-oyl-CoA + CoA <=> 3-Oxochol-4-en-24-oyl-CoA + Propanoyl-CoA (R13467, EC 2.3.1.16). Catalysed by acetyl-CoA acyltransferase: B7D75_07765, fadA.
* 3,22-Dioxochol-4-en-24-oyl-CoA <=> 3-Oxopregnene-20-carboxyl-CoA. 3,22-Dioxochol-4-en-24-oyl-CoA + CoA <=> 3-Oxopregnene-20-carboxyl-CoA + Acetyl-CoA (R13471, EC 2.3.1.16). Catalysed by acetyl-CoA acyltransferase: B7D75_07765, fadA.
* 3-[(3aS,4S,5R,7aS)-5-Hydroxy-7a-methyl-1-oxooctahydro-1H-inden-4-yl]-3-oxopropanoyl-CoA <=> (3aS,4S,5R,7aS)-5-Hydroxy-7a-methyl-1-oxooctahydro-1H-indene-4-carboxyl-CoA + Acetyl-CoA. 3-[(3aS,4S,5R,7aS)-5-Hydroxy-7a-methyl-1-oxooctahydro-1H-inden-4-yl]-3-oxopropanoyl-CoA + CoA <=> (3aS,4S,5R,7aS)-5-Hydroxy-7a-methyl-1-oxooctahydro-1H-indene-4-carboxyl-CoA + Acetyl-CoA (R13479, EC 2.3.1.16). Catalysed by acetyl-CoA acyltransferase: B7D75_07765, fadA.
* 9-Carboxy-6-methyl-3,7-dioxononanoyl-CoA <=> 7-Carboxy-4-methyl-5-oxoheptanoyl-CoA. 9-Carboxy-6-methyl-3,7-dioxononanoyl-CoA + CoA <=> 7-Carboxy-4-methyl-5-oxoheptanoyl-CoA + Acetyl-CoA (R13483, EC 2.3.1.16). Catalysed by acetyl-CoA acyltransferase: B7D75_07765, fadA.

## Other genes on the map
* fdx (B7D75_06020): ferredoxin, 2Fe-2S [K04755]

This pathway is Microbial metabolism in diverse environments - Pseudomonas paraeruginosa.
KEGG pathway ppaa01120

## Modules complete in this genome
* Pentose phosphate pathway, non-oxidative phase, fructose-6P => ribose-5P (M00007)
* Entner-Doudoroff pathway, glucose-6P => glyceraldehyde-3P + pyruvate (M00008)
* Assimilatory sulfate reduction, sulfate => H2S (M00176)
* Denitrification, nitrate => nitrogen (M00529)
* Homoprotocatechuate degradation, homoprotocatechuate => 2-oxohept-3-enedioate (M00533)
* Assimilatory nitrate reduction, nitrate => ammonia (M00531)
* Benzoate degradation, benzoate => catechol / methylbenzoate => methylcatechol (M00551)
* Anthranilate degradation, anthranilate => catechol (M00637)
* Catechol ortho-cleavage, catechol => 3-oxoadipate (M00568)
* Phosphate acetyltransferase-acetate kinase pathway, acetyl-CoA => acetate (M00579)
* Ectoine degradation, ectoine => aspartate (M00919)
* Methylcitrate cycle (M00982)

## Related pathways
* Glycolysis / Gluconeogenesis; Citrate cycle (TCA cycle); Pentose phosphate pathway; Fructose and mannose metabolism; Ascorbate and aldarate metabolism; Purine metabolism; Glycine, serine and threonine metabolism; Lysine biosynthesis; Lysine degradation; Tyrosine metabolism; Phenylalanine metabolism; Chlorocyclohexane and chlorobenzene degradation; Benzoate degradation; Fluorobenzoate degradation; Phosphonate and phosphinate metabolism; Inositol phosphate metabolism; Pyruvate metabolism; Xylene degradation; Toluene degradation; Chloroalkane and chloroalkene degradation; Naphthalene degradation; Aminobenzoate degradation; Glyoxylate and dicarboxylate metabolism; Nitrotoluene degradation; Styrene degradation; Methane metabolism; Carbon fixation by Calvin cycle; Other carbon fixation pathways; Vitamin B6 metabolism; Nicotinate and nicotinamide metabolism; Atrazine degradation; Pinene, camphor and geraniol degradation; Nitrogen metabolism; Sulfur metabolism; Caprolactam degradation
